N10-formyl-tetrahydrofolate biosynthesis in Streptococcus thermophilus JIM 8232
Subsystem of Generated by homology with MetaCyc database (JunGeng/Microbiota-D3), a genome-scale metabolic model of Streptococcus thermophilus JIM 8232. It holds 4 reactions and 4 genes.

- L-serine + H4PteGlun <=> glycine + (-)CH2H4folate + H2O in the system. serine hydroxymethyltransferase;5,10-methylenetetrahydrofolate:glycine hydroxymethyltransferase (EC 2.1.2.1), encoded by WP_014621426.1 or WP_014621428.1.
- (-)CH2H4folate + NADH + H+ => 5-METHYL-THF-GLU-N + NAD+ in the system. 5,10-methylenetetrahydrofolate reductase;methylene tetrahydrofolate reductase (EC 1.5.1.20), encoded by WP_014621437.1.
- (-)CH2H4folate + NADP+ <=> 5-10-METHENYL-THF-GLU-N + NADPH in the system. NADP-dependent methylene tetrahydrofolate dehydrogenase;NADP+-dependent methylenetetrahydrofolate dehydrogenase;NADP-dependent methylenetetrahydrofolate dehydrogenase;5,10-methylenetetrahydrofolate:NADP+ oxidoreductase (EC 1.5.1.5), encoded by WP_014621350.1.
- 5-10-METHENYL-THF-GLU-N + H2O <=> FORMYL-THF-GLU-N + H+ in the system. methenyl tetrahydrofolate cyclohydrolase;methenyltetrahydrofolate cyclohydrolase;5,10-methenyltetrahydrofolate 5-hydrolase (decyclizing);5,10-methenyl-tetrahydropteroyl-[gamma-Glu] 5-hydrolase (decyclizing) (EC 3.5.4.9), encoded by WP_014621350.1.

Genes: WP_014621426.1, WP_014621428.1, WP_014621437.1, WP_014621350.1